# Teichoic acid biosynthesis - Colwellia sp. Arc7-D
KEGG pathway cola00552
Organism: Colwellia sp. Arc7-D (Prokaryotes > Bacteria > other Gammaproteobacteria > Colwellia)
Projected from a reference pathway through KEGG orthologs, so not all of it need apply to this organism.
Only part of this genome's gene assignments is listed here.
Class: Metabolism > Glycan biosynthesis and metabolism

Reactions:
UDP-N-acetyl-D-glucosamine + di-trans,poly-cis-Undecaprenyl phosphate => N-Acetyl-alpha-D-glucosaminyl-diphospho-ditrans,octacis-undecaprenol. UDP-N-acetyl-D-glucosamine + di-trans,poly-cis-Undecaprenyl phosphate <=> N-Acetyl-alpha-D-glucosaminyl-diphospho-ditrans,octacis-undecaprenol + UMP (R12859, EC 2.7.8.33). Catalysed by UDP-GlcNAc:undecaprenyl-phosphate/decaprenyl-phosphate GlcNAc-1-phosphate transferase: DBO93_03730.
